De Novo Triacylglycerol Biosynthesis TG(10:0/i-12:0/i-13:0) (SMP0101533, PW102573)

Organism: Mus musculus
Category: Metabolic

Description:
A triglyceride (TG, triacylglycerol, TAG, or triacylglyceride) is an ester derived from glycerol and three fatty acids. Triglycerides are the main constituents of body fat in humans and other animals, as well as vegetable fat. They are also present in the blood to enable the bidirectional transference of adipose fat and blood glucose from the liver, and are a major component of human skin oils (Wikipedia). De novo biosynthesis of triglycerides is also known as the phosphatidic acid pathway, and it is mainly associated with the liver and adipose tissue. All membrane-localized enzymes are coloured dark green in the image. First, dihydroxyacetone phosphate (or glycerone phosphate) from glycolysis is used by the cytosolic enzyme glycerol-3-phosphate dehydrogenase [NAD(+)] to synthesize sn-glycerol 3-phosphate. Second, the mitochondrial outer membrane enzyme glycerol-3-phosphate acyltransferase esterifies an acyl-group to the sn-1 position of sn-glycerol 3-phosphate to form 1-acyl-sn-glycerol 3-phosphate (lysophosphatidic acid or LPA). The next three steps are localized to the endoplasmic reticulum membrane. The enzyme 1-acyl-sn-glycerol-3-phosphate acyltransferase converts LPA into phosphatidic acid (1,2-diacyl-sn-glycerol 3-phosphate) by esterifying an acyl-group to the sn-2 position of the glycerol backbone. Next, magnesium-dependent phosphatidate phosphatase catalyzes the conversion of phosphatidic acid into diacylglycerol. Last, the enzyme diacylglycerol O-acyltransferase synthesizes triacylglycerol from diacylglycerol and a fatty acyl-CoA.

Reactions:
1. NADH + Dihydroxyacetone phosphate + Hydrogen Ion => NAD + Glycerol 3-phosphate; catalyst: Glycerol-3-phosphate dehydrogenase [NAD(+)], cytoplasmic (Gpd1)
2. Decanoyl-CoA + Glycerol 3-phosphate => Coenzyme A + LPA(10:0/0:0); catalyst: Glycerol-3-phosphate acyltransferase 1, mitochondrial (Gpam)
3. Transport: LPA(10:0/0:0) [Mitochondrial Outer Membrane] => LPA(10:0/0:0) [Endoplasmic Reticulum Membrane]
4. Isododecanoyl-CoA + LPA(10:0/0:0) => Coenzyme A + PA(10:0/i-12:0); catalyst: 1-acyl-sn-glycerol-3-phosphate acyltransferase beta (Agpat2)
5. Water + PA(10:0/i-12:0) => DG(10:0/i-12:0/0:0) + Phosphate; catalyst: Phosphatidate phosphatase LPIN1 (Lpin1)
6. DG(10:0/i-12:0/0:0) + Isotridecanoyl-CoA => Coenzyme A + TG(10:0/i-12:0/i-13:0); catalyst: Diacylglycerol O-acyltransferase 1 (Dgat1)

Linked pathways:
Glycolysis via Dihydroxyacetone phosphate

Proteins:
Diacylglycerol O-acyltransferase 1 (Dgat1, Q9Z2A7); Glycerol-3-phosphate acyltransferase 1, mitochondrial (Gpam, Q61586); Phosphatidate phosphatase LPIN1 (Lpin1, Q91ZP3); 1-acyl-sn-glycerol-3-phosphate acyltransferase beta (Agpat2, Q8K3K7); Glycerol-3-phosphate dehydrogenase [NAD(+)], cytoplasmic (Gpd1, P13707)

Metabolites:
Coenzyme A; DG(10:0/i-12:0/0:0); Decanoyl-CoA; Dihydroxyacetone phosphate; Glycerol 3-phosphate; Hydrogen Ion; Isododecanoyl-CoA; Isotridecanoyl-CoA; LPA(10:0/0:0); NAD; NADH; PA(10:0/i-12:0); Phosphate; TG(10:0/i-12:0/i-13:0); Water